exchange in an organism or community that the file does not name
Subsystem of Model Exported from COBRA Toolbox (emilpaulitz/PCM), a genome-scale metabolic model of an organism or community that the file does not name. It holds 26 reactions.

reaction | equation | compartment | EC | gene rule | PMID
Exch_C00026[c]: C00026[c]_EX | <-> alpha-Ketoglutarate, 2-Oxoglutarate [cytosol] + 5 constraint for import of oxaloacetate wrt carbon balance [chloroplast] | several | - | - | -
Exch_C00022[c]: C00022[c]_EX | Pyruvate [cytosol] + 3 constraint for import of oxaloacetate wrt carbon balance [chloroplast] -> | several | - | - | -
Boundary reactions, cytosol, leaves the system: Selenohomocysteine; Adenosine 5-triphosphate; Adenosine 5-diphosphate; Glucose; Oxaloacetate; Phosphoenolpyruvate; Dihydroxyacetone phosphate; Glyceraldehyde 3-phosphate; Malate; 3-Phosphoglycerate; D-Ribulose 5-phosphate; Maltose; D-Xylulose 5-phosphate; D-Erythrose 4-phosphate; gamma-L-Glutamyl-L-cysteine.
Boundary reactions, cytosol, both ways: 5,6,7,8-Tetrahydrofolate; Glycolate; D-glycerate; Ammonia; Orthophosphate; Selenate.
Boundary reactions, chloroplast, leaves the system: D-Alanine; Hydrogen cyanide; Pseudouridine.